Anthocyanin biosynthesis in Apilactobacillus ozensis DSM 23829 = JCM 17196
Subsystem of Lactobacillus ozensis DSM 23829 = JCM 17196 (Tjmoutinho/Lactobacillus), a genome-scale metabolic model of Apilactobacillus ozensis DSM 23829 = JCM 17196. It holds 6 reactions and 1 gene.
The model file names no subsystems; reactions are grouped by the subsystem or pathway that their identifiers have in BiGG, VMH, KEGG or MetaCyc, so a group may be only a fragment of its pathway.

- 4-Coumaroyl-CoA + Pelargonin <=> CoA + Pelargonidin 3-O-beta-D-glucoside 5-O-(6-coumaroyl-beta-D-glucoside) in the cytosol. hydroxycinnamoyl-CoA:anthocyanidin 3,5-diglucoside 5-O-glucoside-6'''-O-hydroxycinnamoyltransferase (EC 2.3.1.153), encoded by 1423781_._4_._peg_._1268.
- Caffeoyl-CoA + Cyanin <=> CoA + Cyanidin 3-glucoside 5-caffeoylglucoside in the cytosol. hydroxycinnamoyl-CoA:anthocyanidin 3,5-diglucoside 5-O-glucoside-6'''-O-hydroxycinnamoyltransferase (EC 2.3.1.153), encoded by 1423781_._4_._peg_._1268.
- Caffeoyl-CoA + Delphin <=> CoA + Delphinidin 3-glucoside 5-caffoyl-glucoside in the cytosol. hydroxycinnamoyl-CoA:anthocyanidin 3,5-diglucoside 5-O-glucoside-6'''-O-hydroxycinnamoyltransferase (EC 2.3.1.153), encoded by 1423781_._4_._peg_._1268.
- 4-Coumaroyl-CoA + Delphin <=> CoA + Delphinidin 3-O-beta-D-glucoside 5-O-(6-coumaroyl-beta-D-glucoside) in the cytosol. hydroxycinnamoyl-CoA:anthocyanidin 3,5-diglucoside 5-O-glucoside-6'''-O-hydroxycinnamoyltransferase (EC 2.3.1.153), encoded by 1423781_._4_._peg_._1268.
- Caffeoyl-CoA + Pelargonin <=> CoA + Pelargonidin 3-glucoside 5-caffeoylglucoside in the cytosol. hydroxycinnamoyl-CoA:anthocyanidin 3,5-diglucoside 5-O-glucoside-6'''-O-hydroxycinnamoyltransferase (EC 2.3.1.153), encoded by 1423781_._4_._peg_._1268.
- 4-Coumaroyl-CoA + Cyanin <=> CoA + Cyanidin 3-O-beta-D-glucoside 5-O-(6-coumaroyl-beta-D-glucoside) in the cytosol. hydroxycinnamoyl-CoA:anthocyanidin 3,5-diglucoside 5-O-glucoside-6'''-O-hydroxycinnamoyltransferase (EC 2.3.1.153), encoded by 1423781_._4_._peg_._1268.